One subsystem of AGORA2 Escherichia coli EC1848, a genome-scale metabolic model of Escherichia coli EC1848, version 2.01: 184 reactions and 5 genes (part 2 of 2).

95. M1 Glucuronide beta-glucuronidase
   M1 Glucuronide + Water => D-glucuronate + Gemfibrozil M1 (4-Ring Hydroxylated Metabolite) + proton  (cytosol)
   Genes: 1005543.3.2296_56.peg or 1005543.3.2297_56.peg

96. glucuronide-thiomethyl-acetaminophen conjugate beta-glucuronidase
   glucuronide-thiomethyl-acetaminophen conjugate + Water => D-glucuronate + thiomethyl-conjugate-acetaminophen  (cytosol)
   Genes: 1005543.3.2296_56.peg or 1005543.3.2297_56.peg

97. H+/K+ Gastric/Non-Gastric P-ATPase And ABC ATPase, periplasmatic, EC 3.6.3.10, 3.6.3.12
   ATP [cytosol] + Water [cytosol] + potassium [periplasm] => ADP [cytosol] + proton [periplasm] + potassium [cytosol] + hydrogenphosphate [cytosol]

98. Hesperetin 3 7-Diglucuronide beta-glucuronidase
   Water + Hesperetin 3,7-Diglucuronide => D-glucuronate + Hesperetin 7-O-Glucuronide (Aglycone Of Hesperidin)  (cytosol)
   Genes: 1005543.3.2296_56.peg or 1005543.3.2297_56.peg

99. Hesperetin 7-O-Glucuronide (Aglycone Of Hesperidin) beta-glucuronidase
   Water + Hesperetin 7-O-Glucuronide (Aglycone Of Hesperidin) => D-glucuronate + Hesperetin  (cytosol)
   Genes: 1005543.3.2296_56.peg or 1005543.3.2297_56.peg

100. Hesperetin 3 7-Diglucuronide beta-glucuronidase
   Water + Hesperetin 3,7-Diglucuronide => D-glucuronate + Hesperetin 3-O-Glucuronide (Aglycone Of Hesperidin)  (cytosol)
   Genes: 1005543.3.2296_56.peg or 1005543.3.2297_56.peg

101. Hesperetin 3-O-Glucuronide (Aglycone Of Hesperidin) beta-glucuronidase
   Water + Hesperetin 3-O-Glucuronide (Aglycone Of Hesperidin) => D-glucuronate + Hesperetin  (cytosol)
   Genes: 1005543.3.2296_56.peg or 1005543.3.2297_56.peg

102. Hesperetin 3-O-Glucuronide 7-Sulfate beta-glucuronidase
   Water + Hesperetin 3-O-Glucuronide 7-Sulfate => D-glucuronate + proton + Hesperetin 7-O-Sulfate  (cytosol)
   Genes: 1005543.3.2296_56.peg or 1005543.3.2297_56.peg

103. Hesperetin 7-O-Glucuronide 3-Sulfate beta-glucuronidase
   Water + Hesperetin 7-O-Glucuronide 3-Sulfate => D-glucuronate + proton + Hesperetin 3-O-Sulfate  (cytosol)
   Genes: 1005543.3.2296_56.peg or 1005543.3.2297_56.peg

104. ibuprofen acyl glucuronide beta-glucuronidase
   Water + ibuprofen acyl glucuronide => D-glucuronate + proton + ibuprofen-S  (cytosol)
   Genes: 1005543.3.2296_56.peg or 1005543.3.2297_56.peg

105. Indomethacin Glucuronide beta-glucuronidase
   Water + Indomethacin Glucuronide => D-glucuronate + proton + Indomethacin  (cytosol)
   Genes: 1005543.3.2296_56.peg or 1005543.3.2297_56.peg

106. Indanyl Glucuronide M1 beta-glucuronidase
   Water + Indanyl Glucuronide M1 => D-glucuronate + proton + Indinavir  (cytosol)
   Genes: 1005543.3.2296_56.peg or 1005543.3.2297_56.peg

107. 5-aminosalicylic acid acetylation
   Acetyl-CoA + Isoniazid <=> N-Acetylisoniazid + Coenzyme A  (cytosol)
   Genes: 1005543.3.2105_48.peg or 1005543.3.2106_48.peg

108. Isosorbide 5-Mononitrate 2-Beta-D-Glucuronide beta-glucuronidase
   Water + Isosorbide 5-Mononitrate 2-Beta-D-Glucuronide => D-glucuronate + Isosorbide 5-Mononitrate  (cytosol)
   Genes: 1005543.3.2296_56.peg or 1005543.3.2297_56.peg

109. Ketoprofen Glucuronide beta-glucuronidase
   Water + Ketoprofen Glucuronide => D-glucuronate + proton + Ketoprofen (2-(3-Benzoylphenyl)Propionic Acid)  (cytosol)
   Genes: 1005543.3.2296_56.peg or 1005543.3.2297_56.peg

110. Losartan-N1-glucuronide beta-glucuronidase
   Water + Losartan-N1-glucuronide => D-glucuronate + proton + Losartan  (cytosol)
   Genes: 1005543.3.2296_56.peg or 1005543.3.2297_56.peg

111. Losartan-M4 (glucuronide derivative) beta-glucuronidase
   Water + Losartan-M4 (glucuronide derivative) => D-glucuronate + proton + Losartan-E3174/ losartan-M6  (cytosol)
   Genes: 1005543.3.2296_56.peg or 1005543.3.2297_56.peg

112. Losartan-N2-glucuronide / Losartan-M7 beta-glucuronidase
   Water + Losartan-N2-glucuronide / Losartan-M7 => D-glucuronate + proton + Losartan  (cytosol)
   Genes: 1005543.3.2296_56.peg or 1005543.3.2297_56.peg

113. Midazolam-glucuronide beta-glucuronidase
   Water + Midazolam-Glucuronide => D-glucuronate + proton + Midazolam  (cytosol)
   Genes: 1005543.3.2296_56.peg or 1005543.3.2297_56.peg

114. Midazolam Glucuronide beta-glucuronidase
   Water + Midazolam Glucuronide => D-glucuronate + Midazolam  (cytosol)
   Genes: 1005543.3.2296_56.peg or 1005543.3.2297_56.peg

115. Misonidazole Glucuronide beta-glucuronidase
   Water + Misonidazole Glucuronide => D-glucuronate + Misonidazole  (cytosol)
   Genes: 1005543.3.2296_56.peg or 1005543.3.2297_56.peg

116. Morphine 3-Glucuronide beta-glucuronidase
   Water + Morphine 3-Glucuronide => D-glucuronate + proton + Morphine  (cytosol)
   Genes: 1005543.3.2296_56.peg or 1005543.3.2297_56.peg

117. Morphine 6-Glucuronide beta-glucuronidase
   Water + Morphine 6-Glucuronide => D-glucuronate + proton + Morphine  (cytosol)
   Genes: 1005543.3.2296_56.peg or 1005543.3.2297_56.peg

118. Metronidazole Beta-D-Glucuronide beta-glucuronidase
   Water + Metronidazole Beta-D-Glucuronide => D-glucuronate + Metronidazole  (cytosol)
   Genes: 1005543.3.2296_56.peg or 1005543.3.2297_56.peg

119. Nisoldipine (M5) Glucuronide beta-glucuronidase
   Water + Nisoldipine (M5) Glucuronide => D-glucuronate + proton + Nisoldipine (M5)  (cytosol)
   Genes: 1005543.3.2296_56.peg or 1005543.3.2297_56.peg

120. Norverapamil Glucuronide beta-glucuronidase
   Water + proton + Norverapamil Glucuronide => D-glucuronate + Norverapamil  (cytosol)
   Genes: 1005543.3.2296_56.peg or 1005543.3.2297_56.peg

121. beta-glucuronidase reaction product export Norverapamil, periplasmatic
   Norverapamil [cytosol] => Norverapamil [periplasm]

122. Nitrazepam Microbiota nitroreduction, periplasmatic
   3 proton [periplasm] + 3 Nicotinamide adenine dinucleotide phosphate - reduced [cytosol] + Nitrazepam, Benzalin, Neozepam [periplasm] <=> 7-Amino Nitrozepam [periplasm] + 2 Water [periplasm] + 3 Nicotinamide adenine dinucleotide phosphate [cytosol]

123. N-Hydroxylated Phenacetin Glucuronide beta-glucuronidase
   N-Hydroxylated Phenacetin Glucuronide + Water => N-Hydroxylated Phenacetin + D-glucuronate  (cytosol)
   Genes: 1005543.3.2296_56.peg or 1005543.3.2297_56.peg

124. O-Desmethylepigalantamine Glucuronide beta-glucuronidase
   Water + O-Desmethylepigalantamine Glucuronide => D-glucuronate + O-Desmethylepigalantamine  (cytosol)
   Genes: 1005543.3.2296_56.peg or 1005543.3.2297_56.peg

125. O-Desmethylgalantamine Glucuronide beta-glucuronidase
   Water + O-Desmethylgalantamine Glucuronide => D-glucuronate + O-Desmethylgalantamine  (cytosol)
   Genes: 1005543.3.2296_56.peg or 1005543.3.2297_56.peg

126. Etravarine Monohydroxylated Glucuronide (M7) beta-glucuronidase
   Water + Etravarine Monohydroxylated Glucuronide (M7) => D-glucuronate + proton + Etravarine Monohydroxylated (M1, M2, M3)  (cytosol)
   Genes: 1005543.3.2296_56.peg or 1005543.3.2297_56.peg

127. Phenobarbital O-Glucuronide beta-glucuronidase
   Water + Phenobarbital O-Glucuronide => D-glucuronate + P-Hydroxyphenobarbital  (cytosol)
   Genes: 1005543.3.2296_56.peg or 1005543.3.2297_56.peg

128. 3-(3-Hydroxyphenyl)Propionate Glucuronide beta-glucuronidase
   Water + 3-(3-Hydroxyphenyl)Propionate Glucuronide => D-glucuronate + p-hydroxyphenylpropionic acid  (cytosol)
   Genes: 1005543.3.2296_56.peg or 1005543.3.2297_56.peg

129. Phenacetin Glucuronide beta-glucuronidase
   Water + Phenacetin Glucuronide => N-Hydroxylated Phenacetin + D-glucuronate  (cytosol)
   Genes: 1005543.3.2296_56.peg or 1005543.3.2297_56.peg

130. Probenecid Acyl Beta-D-Glucuronide beta-glucuronidase
   Water + Probenecid Acyl Beta-D-Glucuronide => D-glucuronate + proton + Probenecid  (cytosol)
   Genes: 1005543.3.2296_56.peg or 1005543.3.2297_56.peg

131. Prontosil Glucuronide beta-glucuronidase
   Water + Prontosil Glucuronide => D-glucuronate + Prontosil  (cytosol)
   Genes: 1005543.3.2296_56.peg or 1005543.3.2297_56.peg

132. Propranolol Glucuronide beta-glucuronidase
   Water + Propranolol Glucuronide => D-glucuronate + Propranolol  (cytosol)
   Genes: 1005543.3.2296_56.peg or 1005543.3.2297_56.peg

133. Paroxetine Mii Glucuronide beta-glucuronidase
   Water + Paroxetine Mii Glucuronide => D-glucuronate + proton + Paroxetine Mii  (cytosol)
   Genes: 1005543.3.2296_56.peg or 1005543.3.2297_56.peg

134. Paroxetine Mi Glucuronide beta-glucuronidase
   Water + Paroxetine Mi Glucuronide => D-glucuronate + proton + Paroxetine Mi  (cytosol)
   Genes: 1005543.3.2296_56.peg or 1005543.3.2297_56.peg

135. pitavastatin-glucuronide beta-glucuronidase
   2 Water + pitavastatin-glucuronide => 2 D-glucuronate + 2 proton + pitavastatin  (cytosol)
   Genes: 1005543.3.2296_56.peg or 1005543.3.2297_56.peg

136. pravastatin glucuronide beta-glucuronidase
   Water + pravastatin glucuronide => D-glucuronate + pravastatin  (cytosol)
   Genes: 1005543.3.2296_56.peg or 1005543.3.2297_56.peg

137. Lactam N-Glucuronide Of R406 beta-glucuronidase
   Water + Lactam N-Glucuronide Of R406 => D-glucuronate + proton + R406  (cytosol)
   Genes: 1005543.3.2296_56.peg or 1005543.3.2297_56.peg

138. Glucuronide R529 beta-glucuronidase
   Water + Glucuronide R529 => D-glucuronate + proton + R529  (cytosol)
   Genes: 1005543.3.2296_56.peg or 1005543.3.2297_56.peg

139. Regorafenib-glucuronide beta-glucuronidase
   Water + regorafenib-N-ß-glucuronide => D-glucuronate + proton + Regorafenib  (cytosol)
   Genes: 1005543.3.2296_56.peg or 1005543.3.2297_56.peg

140. Repaglinide Acyl-Beta-D-Glucuronide beta-glucuronidase
   Water + Repaglinide Acyl-Beta-D-Glucuronide => D-glucuronate + proton + Repaglinide  (cytosol)
   Genes: 1005543.3.2296_56.peg or 1005543.3.2297_56.peg

141. SKF 104557 Carbamyl Glucuronide beta-glucuronidase
   Water + SKF 104557 Carbamyl Glucuronide => Carbon dioxide + D-glucuronate + proton + SKF 104557 (N-Despropyl Ropinirole)  (cytosol)
   Genes: 1005543.3.2296_56.peg or 1005543.3.2297_56.peg

142. SKF 96990 Glucuronide beta-glucuronidase
   Water + SKF 96990 Glucuronide => D-glucuronate + SKF 96990  (cytosol)
   Genes: 1005543.3.2296_56.peg or 1005543.3.2297_56.peg

143. SKF 89124 Glucuronide beta-glucuronidase
   Water + SKF 89124 Glucuronide => D-glucuronate + Hydroxy Ropinirole  (cytosol)
   Genes: 1005543.3.2296_56.peg or 1005543.3.2297_56.peg

144. rosuvastatin-glucuronide beta-glucuronidase
   2 Water + rosuvastatin-glucuronide => 2 D-glucuronate + 2 proton + rosuvastatin  (cytosol)
   Genes: 1005543.3.2296_56.peg or 1005543.3.2297_56.peg

145. R-6-Hydroxywarfarin Glucuronate beta-glucuronidase
   R-6-Hydroxywarfarin Glucuronate + Water => R-6-Hydroxywarfarin + D-glucuronate + 2 proton  (cytosol)
   Genes: 1005543.3.2296_56.peg or 1005543.3.2297_56.peg

146. R-7-Hydroxy Warfarin Glucuronate beta-glucuronidase
   R-7-Hydroxy Warfarin Glucuronate + Water => R-7-Hydroxywarfarin + D-glucuronate + 2 proton  (cytosol)
   Genes: 1005543.3.2296_56.peg or 1005543.3.2297_56.peg

147. R-8-Hydroxywarfarin Glucuronate beta-glucuronidase
   R-8-Hydroxywarfarin Glucuronate + Water => R-8-Hydroxywarfarin + D-glucuronate + 2 proton  (cytosol)
   Genes: 1005543.3.2296_56.peg or 1005543.3.2297_56.peg

148. SCH 488128 beta-glucuronidase
   Water + SCH 488128 => Ezetimibe + D-glucuronate  (cytosol)
   Genes: 1005543.3.2296_56.peg or 1005543.3.2297_56.peg

149. SCH 57871 Glucuronide beta-glucuronidase
   Water + SCH 57871 Glucuronide => D-glucuronate + SCH 57871  (cytosol)
   Genes: 1005543.3.2296_56.peg or 1005543.3.2297_56.peg

150. Selenate reductase (2-demethylmenaquinone), periplasmatic
   2-Demethylmenaquinol 8 [cytosol] + selenate [periplasm] => 2-Demethylmenaquinone 8 [cytosol] + Water [periplasm] + selenite [periplasm]

151. Selenate reductase (Menaquinol), periplasmatic
   Menaquinol 8 [cytosol] + selenate [periplasm] => Water [periplasm] + Menaquinone 8 [cytosol] + selenite [periplasm]

152. Nw 1689 Acyl Glucuronide beta-glucuronidase
   Water + Nw 1689 Acyl Glucuronide => D-glucuronate + proton + Nw 1689 (N-Dealkylated Safinamide)  (cytosol)
   Genes: 1005543.3.2296_56.peg or 1005543.3.2297_56.peg

153. Sulfathiazole Glucuronide beta-glucuronidase
   Water + Sulfathiazole Glucuronide => D-glucuronate + Sulfathiazole  (cytosol)
   Genes: 1005543.3.2296_56.peg or 1005543.3.2297_56.peg

154. simvastatin-acyl-glucuronide beta-glucuronidase
   Water + simvastatin-acyl-glucuronide => D-glucuronate + proton + simvastatin dihydroxy acid form  (cytosol)
   Genes: 1005543.3.2296_56.peg or 1005543.3.2297_56.peg

155. 2-Sulfamoylacetylphenol Glucuronide beta-glucuronidase
   Water + 2-Sulfamoylacetylphenol Glucuronide => D-glucuronate + proton + 2-Sulfamoylacetylphenol  (cytosol)
   Genes: 1005543.3.2296_56.peg or 1005543.3.2297_56.peg

156. SN38 glucuronide beta-glucuronidase
   Water + SN38 glucuronide => D-glucuronate + proton + SN-38  (cytosol)
   Genes: 1005543.3.2296_56.peg or 1005543.3.2297_56.peg

157. Sulfinpyrazone Glucuronide beta-glucuronidase
   Water + Sulfinpyrazone Glucuronide => D-glucuronate + Sulfinpyrazone  (cytosol)
   Genes: 1005543.3.2296_56.peg or 1005543.3.2297_56.peg

158. Sulfinpyrazone Sulfone Glucuronide beta-glucuronidase
   Water + Sulfinpyrazone Sulfone Glucuronide => D-glucuronate + Sulfinpyrazone Sulfone  (cytosol)
   Genes: 1005543.3.2296_56.peg or 1005543.3.2297_56.peg

159. Sitagliptin M3 (Ether Glucuronide Conjugate Of A Hydroxylated Derivative) beta-glucuronidase
   Water + Sitagliptin M3 (Ether Glucuronide Conjugate Of A Hydroxylated Derivative) => D-glucuronate + Sitagliptin  (cytosol)
   Genes: 1005543.3.2296_56.peg or 1005543.3.2297_56.peg

160. Sitagliptin M4 (N-Carbomyl Glucuronide Conjugate) beta-glucuronidase
   Water + proton + Sitagliptin M4 (N-Carbomyl Glucuronide Conjugate) => Carbon dioxide + D-glucuronate + Sitagliptin  (cytosol)
   Genes: 1005543.3.2296_56.peg or 1005543.3.2297_56.peg

161. S-4-Hydroxywarfarin Glucuronate beta-glucuronidase
   S-4-Hydroxywarfarin Glucuronate + Water => S-4-Hydroxywarfarin + D-glucuronate + 2 proton  (cytosol)
   Genes: 1005543.3.2296_56.peg or 1005543.3.2297_56.peg

162. S-6-Hydroxywarfarin Glucuronate beta-glucuronidase
   S-6-Hydroxywarfarin Glucuronate + Water => S-6-Hydroxywarfarin + D-glucuronate + 2 proton  (cytosol)
   Genes: 1005543.3.2296_56.peg or 1005543.3.2297_56.peg

163. N-(2-Methyl-3-Chlorophenyl)-Anthranilic Acid beta-glucuronidase
   Water + N-(2-Methyl-3-Chlorophenyl)-Anthranilic Acid => D-glucuronate + proton + Tolfenamic Acid  (cytosol)
   Genes: 1005543.3.2296_56.peg or 1005543.3.2297_56.peg

164. Troglitazone Glucuronide beta-glucuronidase
   Water + Troglitazone Glucuronide => D-glucuronate + Troglitazone  (cytosol)
   Genes: 1005543.3.2296_56.peg or 1005543.3.2297_56.peg

165. NAD(P) transhydrogenase, periplasmatic, EC 1.6.1.1
   2 proton [periplasm] + Nicotinamide adenine dinucleotide - reduced [cytosol] + Nicotinamide adenine dinucleotide phosphate [cytosol] => 2 proton [cytosol] + Nicotinamide adenine dinucleotide [cytosol] + Nicotinamide adenine dinucleotide phosphate - reduced [cytosol]

166. N-(2-Hydroxymethyl-3-Chlorophenyl)-Anthranilic Acid beta-glucuronidase
   Water + N-(2-Hydroxymethyl-3-Chlorophenyl)-Anthranilic Acid => D-glucuronate + proton + Tolfenamic Acid 2  (cytosol)
   Genes: 1005543.3.2296_56.peg or 1005543.3.2297_56.peg

167. N-(2-Hydroxymethyl-3-Chloro-4-Hydroxyphenyl)-Anthranilic Acid beta-glucuronidase
   Water + N-(2-Hydroxymethyl-3-Chloro-4-Hydroxyphenyl)-Anthranilic Acid => D-glucuronate + proton + Tolfenamic Acid 2A  (cytosol)
   Genes: 1005543.3.2296_56.peg or 1005543.3.2297_56.peg

168. N-(2-Formyl-3-Chlorophenyl) Anthranilic Acid beta-glucuronidase
   Water + N-(2-Formyl-3-Chlorophenyl) Anthranilic Acid => D-glucuronate + proton + Tolfenamic Acid 3  (cytosol)
   Genes: 1005543.3.2296_56.peg or 1005543.3.2297_56.peg

169. Tolfenamic Acid M4A beta-glucuronidase
   Water + Tolfenamic Acid M4A => D-glucuronate + proton + Tolfenamic Acid 1A  (cytosol)
   Genes: 1005543.3.2296_56.peg or 1005543.3.2297_56.peg

170. N-(2-Methyl-3- Chloro-4-Hydroxyphenyl)-Anthranilic Acid beta-glucuronidase
   Water + N-(2-Methyl-3- Chloro-4-Hydroxyphenyl)-Anthranilic Acid => D-glucuronate + proton + Tolfenamic Acid 1A  (cytosol)
   Genes: 1005543.3.2296_56.peg or 1005543.3.2297_56.peg

171. Tolfenamic Acid M5A beta-glucuronidase
   Water + Tolfenamic Acid M5A => D-glucuronate + Tolfenamic Acid 1B  (cytosol)
   Genes: 1005543.3.2296_56.peg or 1005543.3.2297_56.peg

172. Tolfenamic Acid M5B beta-glucuronidase
   Water + Tolfenamic Acid M5B => D-glucuronate + N-(2-Methyl-3-Chloro-5-Hydroxyphenyl)-Anthranilic Acid  (cytosol)
   Genes: 1005543.3.2296_56.peg or 1005543.3.2297_56.peg

173. N-(2-Methyl-3-Chloro-5-Hydroxyphenyl)-Anthranilic Acid beta-glucuronidase
   Water + N-(2-Methyl-3-Chloro-5-Hydroxyphenyl)-Anthranilic Acid => D-glucuronate + proton + Tolfenamic Acid 1B  (cytosol)
   Genes: 1005543.3.2296_56.peg or 1005543.3.2297_56.peg

174. N-(2-Carboxy-3-Chlorophenyl)-Anthranilic Acid beta-glucuronidase
   Water + N-(2-Carboxy-3-Chlorophenyl)-Anthranilic Acid => D-glucuronate + proton + Tolfenamic Acid 4  (cytosol)
   Genes: 1005543.3.2296_56.peg or 1005543.3.2297_56.peg

175. N-(2-Methyl-3-Chloro-4-Metoxyphenyl)-Anthranilic Acid beta-glucuronidase
   Water + N-(2-Methyl-3-Chloro-4-Metoxyphenyl)-Anthranilic Acid => D-glucuronate + proton + Tolfenamic Acid 1X  (cytosol)
   Genes: 1005543.3.2296_56.peg or 1005543.3.2297_56.peg

176. Telmisartan Glucuronide beta-glucuronidase
   Water + Telmisartan Glucuronide => D-glucuronate + proton + Telmisartan  (cytosol)
   Genes: 1005543.3.2296_56.peg or 1005543.3.2297_56.peg

177. Tolcapone N-Acetyl Amino Glucuronide beta-glucuronidase
   Water + Tolcapone N-Acetyl Amino Glucuronide => D-glucuronate + Tolcapone N-Acetyl Amino Metabolite  (cytosol)
   Genes: 1005543.3.2296_56.peg or 1005543.3.2297_56.peg

178. Tolcapone Amine Glucuronide beta-glucuronidase
   Water + Tolcapone Amine Glucuronide => D-glucuronate + Tolcapone Amine Derivative  (cytosol)
   Genes: 1005543.3.2296_56.peg or 1005543.3.2297_56.peg

179. Tolcapone 3-Beta-D-Glucuronide beta-glucuronidase
   Water + Tolcapone 3-Beta-D-Glucuronide => D-glucuronate + Tolcapone  (cytosol)
   Genes: 1005543.3.2296_56.peg or 1005543.3.2297_56.peg

180. Tempol 1-O-Glucuronide And 4-O-Glucoside beta-glucuronidase
   Water + Tempol 1-O-Glucuronide And 4-O-Glucoside => D-glucuronate + proton + Tempol 4-O-Glucoside  (cytosol)
   Genes: 1005543.3.2296_56.peg or 1005543.3.2297_56.peg

181. Tempol 4-O-Glucuronide beta-glucuronidase
   Water + Tempol 4-O-Glucuronide => D-glucuronate + proton + Tempol Hydroxylamine  (cytosol)
   Genes: 1005543.3.2296_56.peg or 1005543.3.2297_56.peg

182. thiomethyl-sulphoxide-acetaminophen-glucuronide beta-glucuronidase
   Water + thiomethyl-sulphoxide-acetaminophen-glucuronide => D-glucuronate + thiomethyl-sulphoxide-conjugate-acetaminophen  (cytosol)
   Genes: 1005543.3.2296_56.peg or 1005543.3.2297_56.peg

183. Eltrombopag M3 (Glucuronide Conjugate) beta-glucuronidase
   2 S-Adenosyl-L-homocysteine + Eltrombopag M3 (Glucuronide Conjugate) + 4 proton + 2 Nicotinamide adenine dinucleotide - reduced => 2 S-Adenosyl-L-methionine + D-glucuronate + 2 Nicotinamide adenine dinucleotide + Sb-611855 (Intermediate Of M3)  (cytosol)
   Genes: 1005543.3.2296_56.peg or 1005543.3.2297_56.peg

184. glucuronide-conjugate of 3-methoxy-acetaminophen beta-glucuronidase
   S-Adenosyl-L-methionine + glucuronide-conjugate of 3-methoxy-acetaminophen + Water => 3-methoxy-acetaminophen + S-Adenosyl-L-homocysteine + D-glucuronate + proton  (cytosol)
   Genes: 1005543.3.2296_56.peg or 1005543.3.2297_56.peg

Subsystem: Drug metabolism